One subsystem of HepatoNet_core (MatheusAmorim7/PhysiCellHepatocito), a genome-scale metabolic model of an organism or community that the file does not name: 6 reactions.
The model file names no subsystems; reactions are grouped by the subsystem or pathway that their identifiers have in BiGG, VMH, KEGG or MetaCyc, so a group may be only a fragment of its pathway.

1. r0301
   ATP + Xanthosine-5P_c + NH3 ⇌ AMP + PPi + GMP  (cytosol)

2. Choloyl-CoA:glycine N-choloyltransferase Bile acid biosynthesis / Taurine and hypotaurine metabolism EC:2.3.1.65
   Choloyl-CoA_c + Glycine ⇌ CoA + Glycocholate  (cytosol)

3. Chenodeoxycholate:CoA ligase (AMP-forming) Bile acid biosynthesis EC:6.2.1.7, EC 6.2.1.3
   ATP + CoA + Chenodiol ⇌ AMP + PPi + Chenodeoxycholoyl-CoA_c  (cytosol)

4. Glycine N-choloyltransferase EC:2.3.1.65
   Chenodeoxycholoyl-CoA_c + Glycine ⇌ CoA + Glycochenodeoxycholate  (cytosol)

5. 3Alpha, 7Alpha-Dihydroxy-5Beta-Cholestan-26-Al:NAD+ Oxidoreductase Bile Acid Biosynthesis
   3alpha,7alpha-Dihydroxy-5beta-cholestan-26-al_c + NAD+_c + H2O ⇌ NADH + 3alpha,7alpha-Dihydroxy-5beta-cholestanate_c  (cytosol)

6. 5Beta-Cholestane-3Alpha, 7Alpha, 12Alpha-Triol, NADPH:Oxygen Oxidoreductase (26-Hydroxylating) Bile Acid Biosynthesis
   3alpha,7alpha,12alpha-Trihydroxycoprostane_c + NADPH + O2 ⇌ 5beta-Cholestane-3alpha,7alpha,12alpha,26-tetrol_c + H2O + NADP+_c  (cytosol)

Subsystem: Bile acid synthesis